641147.8 (emmamglass/ProbioticsAndWomensHealth): Citrate cycle (TCA cycle)
Organism: Simonsiella muelleri ATCC 29453
11 reactions and 14 genes.
The model file names no subsystems; reactions are grouped by the subsystem or pathway that their identifiers have in BiGG, VMH, KEGG or MetaCyc, so a group may be only a fragment of its pathway.
Gene identifiers with a prefix, such as lhk:LHK_02418, appear to be sequence matches in KEGG and can belong to other species.

- Succinate + Q ⇌ Fumarate + QH2 in the cytosol. Complex_II (EC 1.3.5.1), encoded by lhk:LHK_02418 or smur:BWP33_02125 or smur:BWP33_02130 or smur:BWP33_02120 or smur:BWP33_02135.
- L-Malate ⇌ H2O + Fumarate in the cytosol. Fumarate Hydratase (EC 4.2.1.2), encoded by ccv:CCV52592_0433 or smur:BWP33_11960.
- NAD + L-Malate ⇌ NADH + Oxaloacetate + H+ in the cytosol. Malate Dehydrogenase (Nad) (EC 1.1.1.299, 1.1.1.37), encoded by smur:BWP33_10380.
- Oxaloacetate + H2O + Acetyl-CoA → Citrate + CoA + H+ in the cytosol. Citrate Synthase (EC 2.3.3.1, 2.3.3.16, 2.3.3.3), encoded by smur:BWP33_02110.
- Citrate ⇌ H2O + cis-Aconitate in the cytosol. Aconitate Hydratase (EC 4.2.1.3, 4.2.1.4), encoded by smur:BWP33_10325 or dex:HWD60_11570.
- cis-Aconitate + H2O ⇌ Isocitrate in the cytosol. Aconitate Hydratase, Cytoplasmic, Putative / Citrate Hydro-Lyase/Aconitase, Putative (EC 4.2.1.3), encoded by smur:BWP33_10325 or dex:HWD60_11570.
- NADP + Isocitrate ⇌ NADPH + H+ + Oxalosuccinate in the cytosol. Isocitrate:Nadp+ Oxidoreductase (EC 1.1.1.42), encoded by smur:BWP33_08985.
- Oxalosuccinate + H+ → CO2 + 2-Oxoglutarate in the cytosol. IDH (ambiguous) (EC 1.1.1.42, 4.1.1.-), encoded by smur:BWP33_08985.
- 2-Oxoglutarate + TPP + H+ → 3-Carboxy-1-hydroxypropyl-ThPP + CO2 in the cytosol. 2-Oxoglutarate Dehydrogenase E1 Component, Putative / Oxoglutarate Decarboxylase, Putative / Alpha-Ketoglutaric Dehydrogenase, Putative (EC 1.2.4.2), encoded by cste:H3L98_08195.
- 3-Carboxy-1-hydroxypropyl-ThPP + Enzyme N6-(lipoyl)lysine ⇌ S-Succinyldihydrolipoamide-E + TPP in the cytosol. 2-oxoglutarate dehydrogenase E1 component, putative / oxoglutarate decarboxylase, putative / alpha-ketoglutaric dehydrogenase, putative (EC 1.2.4.2), encoded by cste:H3L98_08195.
- Succinyl-CoA + Dihydrolipoamide-E ⇌ S-Succinyldihydrolipoamide-E + CoA in the cytosol. 2-oxoacid dehydrogenase family protein (EC 2.3.1.61), encoded by smur:BWP33_02015.

Genes: lhk:LHK_02418, smur:BWP33_02125, smur:BWP33_02130, smur:BWP33_02120, smur:BWP33_02135, smur:BWP33_02110, cste:H3L98_08195, smur:BWP33_10325, dex:HWD60_11570, smur:BWP33_10380, ccv:CCV52592_0433, smur:BWP33_11960, smur:BWP33_08985, smur:BWP33_02015